DvH_v4.1 (marichards/Dvh_Model): Reactions with no subsystem
Organism: an organism or community that the file does not name
47 reactions and 78 genes.

- 2-Oxoglutarate + phosphoserine <-> 3-Phosphonooxypyruvate + L-Glutamate in the cytosol. 3-Phosphoserine:2-oxoglutarate aminotransferase (EC 2.6.1.52), encoded by 209431.
- 0.000223 Pyridoxal phosphate + 0.1759 L-Phenylalanine + 0.007106 Fe2+ + 0.003158 Cu2+ + 0.2411 L-Asparagine + 0.000223 Tetrahydrofolate + 0.01945 kdo2-lipid iva + 5.5e-05 Bactoprenyl diphosphate + 0.2632 L-Glutamine + 0.05684 L-Tryptophan + 0.011843 NH3 + 0.3432 L-Lysine + 0.4505 L-Leucine + 0.0196 TTP + 0.2411 L-Aspartate + 0.09474 L-Histidine + 0.2211 L-Proline + 0.6126 Glycine + 0.2537 L-Threonine + 0.003158 Zn2+ + 0.1776 K+ + 0.1335 CTP + 4.65153 H2O + 0.5137 L-Alanine + 0.013263 Peptidoglycan polymer (n subunits) + 0.2158 L-Serine + 0.003158 Molybdate + 0.1537 L-Methionine + 0.003948 Sulfate + 10.175 ATP + 0.007895 Mg + 0.003158 Co2+ + 0.0336 dGTP + 0.000576 CoA + 0.000447 NADP + 0.000223 TPP + 0.063814 phosphatidylethanolamine dihexadecanoyl + 0.2632 L-Glutamate + 0.0336 dCTP + 0.003158 Mn2+ + 0.000223 5-10-Methylenetetrahydrofolate + 0.09158 L-Cysteine + 0.0196 dATP + 0.2958 L-Arginine + 0.004737 Cl- + 0.007106 fe3 + 0.000223 Riboflavin + 0.1441 UTP + 0.2905 L-Isoleucine + 0.000223 S-Adenosyl-L-methionine + 0.1379 L-Tyrosine + 0.004737 Ca2+ + 0.075214 phosphatidylethanolamine dihexadec-9enoyl + 0.000223 FAD + 0.001831 NAD + 0.4232 L-Valine + 0.000223 10-Formyltetrahydrofolate + 0.2151 GTP -> 9.99605 Phosphate + 10 H+ + 0.773925 PPi + 10 ADP + 0.013263 Peptidoglycan polymer (n-1 subunits) in the cytosol. bio_DvH_10gam, no gene assigned.
- H2O + phosphoserine <-> Phosphate + H+ + L-Serine in the cytosol. L-O-Phosphoserine phosphohydrolase (EC 3.1.3.3), no gene assigned.
- Tetrahydrofolate + NADP <-> NADPH + H+ + Dihydrofolate in the cytosol. 5,6,7,8-Tetrahydrofolate:NADP+ oxidoreductase (EC 1.5.1.3), no gene assigned.
- L-Homoserine + ATP <-> O-Phospho-L-homoserine + ADP in the cytosol. ATP:L-homoserine O-phosphotransferase (EC 2.7.1.39), no gene assigned.
- Niacin [extracellular space] -> Niacin [cytosol]. Niacin transport, no gene assigned.
- H+ [extracellular space] + Formate [extracellular space] <-> H+ [cytosol] + Formate [cytosol]. Formate Transport, no gene assigned.
- 2 H+ [extracellular space] + Sulfate [extracellular space] <-> 2 H+ [cytosol] + Sulfate [cytosol]. sulfate transport in via proton symport (EC 2.A.53.-.-), no gene assigned.
- (R)-3-Hydroxydecanoyl-[acyl-carrier protein] -> H2O + cis-dec-3-enoyl-[acyl-carrier protein] in the cytosol. (3R)-3-Hydroxydecanoyl-[acyl-carrier protein] hydro-lyase (EC 4.2.1.60), encoded by 207856.
- H+ + Malonyl-acyl-carrierprotein- + cis-dec-3-enoyl-[acyl-carrier protein] <-> ACP + CO2 + 3-oxo-cis-dodec-5-enoyl-[acyl-carrier protein] in the cytosol. 3-oxoacyl-[acyl-carrier-protein] synthase (n-C12:1) (EC 2.3.1.41), encoded by 206643 and 206646 and 208060.
- NADPH + H+ + 3-oxo-cis-dodec-5-enoyl-[acyl-carrier protein] -> NADP + (R)-3-hydroxy-cis-dodec-5-enoyl-[acyl-carrier protein] in the cytosol. oxoacyl-[acyl-carrier-protein] reductase (n-C12:1) (EC 1.1.1.100), encoded by (206645) or (208656).
- (R)-3-hydroxy-cis-dodec-5-enoyl-[acyl-carrier protein] -> H2O + trans-3-cis-5-dodecenoyl-[acyl-carrier protein] in the cytosol. 3-hydroxyacyl-[acyl-carrier-protein] dehydratase (n-C12:1) (EC 4.2.1.61), encoded by 207856.
- NADPH + H+ + trans-3-cis-5-dodecenoyl-[acyl-carrier protein] -> NADP + cis-dodec-5-enoyl-[acyl-carrier protein] in the cytosol. enoyl-[acyl-carrier-protein] reductase (NADPH) (n-C12:1) (EC 1.3.1.10), encoded by 206221.
- H+ + Malonyl-acyl-carrierprotein- + cis-dodec-5-enoyl-[acyl-carrier protein] -> ACP + CO2 + 3-oxo-cis-myristol-7-eoyl-[acyl-carrier protein] in the cytosol. 3-oxoacyl-[acyl-carrier-protein] synthase (n-C14:1) (EC 2.3.1.41), encoded by 206643 and 206646 and 208060.
- NADPH + H+ + 3-oxo-cis-myristol-7-eoyl-[acyl-carrier protein] -> NADP + (R)-3-hydroxy-cis-myristol-7-eoyl-[acyl-carrier protein] in the cytosol. 3-oxoacyl-[acyl-carrier-protein] reductase (n-C14:1) (EC 1.1.1.100), encoded by (208656) or (208058) or (208656).
- (R)-3-hydroxy-cis-myristol-7-eoyl-[acyl-carrier protein] -> H2O + trans-3-cis-7-myristoleoyl-[acyl-carrier protein] in the cytosol. 3-hydroxyacyl-[acyl-carrier-protein] dehydratase (n-C14:1) (EC 4.2.1.61), encoded by 207856.
- NADPH + H+ + trans-3-cis-7-myristoleoyl-[acyl-carrier protein] -> Tetradecenoyl-ACP + NADP in the cytosol. enoyl-[acyl-carrier-protein] reductase (NADPH) (n-C14:1) (EC 1.3.1.10), encoded by 206221.
- H+ + Tetradecenoyl-ACP + Malonyl-acyl-carrierprotein- -> ACP + CO2 + 3-oxo-cis-palm-9-eoyl-[acyl-carrier protein] in the cytosol. 3-oxoacyl-[acyl-carrier-protein] synthase (n-C16:1) (EC 2.3.1.41), encoded by 206643 and 206646 and 208060.
- NADPH + H+ + 3-oxo-cis-palm-9-eoyl-[acyl-carrier protein] -> NADP + (R)-3-hydroxy-cis-palm-9-eoyl-[acyl-carrier protein] in the cytosol. 3-oxoacyl-[acyl-carrier-protein] reductase (n-C16:1) (EC 1.1.1.100), encoded by (208656) or (208058) or (208656).
- (R)-3-hydroxy-cis-palm-9-eoyl-[acyl-carrier protein] -> H2O + trans-3-cis-9-palmitoleoyl-[acyl-carrier protein] in the cytosol. 3-hydroxyacyl-[acyl-carrier-protein] dehydratase (n-C16:1) (EC 4.2.1.61), encoded by 207856.
- NADPH + H+ + trans-3-cis-9-palmitoleoyl-[acyl-carrier protein] -> NADP + Hexadecenoyl-ACP in the cytosol. enoyl-[acyl-carrier-protein] reductase (NADPH) (n-C16:1) (EC 1.3.1.10), encoded by 206221.
- H+ + Malonyl-acyl-carrierprotein- + Hexadecenoyl-ACP -> ACP + CO2 + 3-oxo-cis-vacc-11-enoyl-[acyl-carrier protein] in the cytosol. 3-oxoacyl-[acyl-carrier-protein] synthase (n-C18:1) (EC 2.3.1.41), encoded by 206643 and 206646 and 208060.
- NADPH + H+ + 3-oxo-cis-vacc-11-enoyl-[acyl-carrier protein] -> NADP + (R)-3-hydroxy-cis-vacc-11-enoyl-[acyl-carrier protein] in the cytosol. 3-oxoacyl-[acyl-carrier-protein] reductase (n-C18:1) (EC 1.1.1.100), encoded by (208656) or (208058) or (208656).
- (R)-3-hydroxy-cis-vacc-11-enoyl-[acyl-carrier protein] -> H2O + trans-3-cis-11-vacceoyl-[acyl-carrier protein] in the cytosol. 3-hydroxyacyl-[acyl-carrier-protein] dehydratase (n-C18:1) (EC 4.2.1.61), encoded by 207856.
- NADPH + H+ + trans-3-cis-11-vacceoyl-[acyl-carrier protein] -> Octadecenoyl-ACP + NADP in the cytosol. enoyl-[acyl-carrier-protein] reductase (NADPH) (n-C18:1) (EC 1.3.1.10), encoded by 206221.
- L-Alanine [cytosol] + Na+ [cytosol] <-> Na+ [extracellular space] + L-Alanine [extracellular space]. Sodium-alaninie symporter, encoded by 206150.
- Ethanol [cytosol] <-> Ethanol [extracellular space]. ethanol reversible transport, no gene assigned.
- H2O [cytosol] + ATP [cytosol] + L-Cysteine [extracellular space] -> Phosphate [cytosol] + H+ [cytosol] + ADP [cytosol] + L-Cysteine [cytosol]. Cysteine uptake (EC 3.6.3.21), no gene assigned.
- H+ + Succinate + Cystathionine <-> L-Cysteine + O-Succinyl-L-homoserine in the cytosol. O-Succinyl-L-homoserine succinate-lyase (adding cysteine) (EC 2.5.1.48), no gene assigned.
- H+ [extracellular space] + Pyruvate [extracellular space] <-> H+ [cytosol] + Pyruvate [cytosol]. Pyruvate transport via proton symport, no gene assigned.
- Phosphate [cytosol] + 4 H+ [extracellular space] + ADP [cytosol] <-> 3 H+ [cytosol] + H2O [cytosol] + ATP [cytosol]. ATP synthase (four protons for one ATP) (EC 3.6.3.14, 7.1.2.2), encoded by 206201 and 206202 and 206203 and 206204 and 206205 and 206206 and 206207 and 206347 and 206348 and (206350).
- Oxidizedferredoxin + H2O + Glyceraldehyde3-phosphate -> Reducedferredoxin + 3-Phosphoglycerate + 3 H+ in the cytosol. glyceraldehyde ferredoxin oxidoreductase (EC 1.2.7.5), encoded by 206111 or 206619.
- Reducedferredoxin [cytosol] + 2 H+ [cytosol] + NAD [cytosol] <-> Oxidizedferredoxin [cytosol] + H+ [extracellular space] + NADH [cytosol]. rnf (Ferredoxin-NAD(+) reductase, encoded by 208298 and 208299 and 208299 and 208300 and 208301 and 208302 and 208303.
- Reducedferredoxin + 2 NAD + Cytochrome-C-ox <-> Oxidizedferredoxin + 2 NADH + DsrC(ox) in the cytosol. Hdr/Flox, encoded by 207889 and 207890 and 207891 and 207892 and 207893 and 207894 and 207895.
- Reducedferredoxin [cytosol] + 4 H+ [cytosol] + Menaquinol 8 [cytosol] <-> Oxidizedferredoxin [cytosol] + 2 H+ [extracellular space] + Menaquinone 8 [cytosol] + 2 H2 [extracellular space]. Coo Hydrogenase, encoded by 207772 and 207774 and 207775 and 207776 and 207777 and 207778.
- Oxidizedferredoxin [cytosol] + H2O [cytosol] + D-Glyceraldehyde [cytosol] -> Reducedferredoxin [cytosol] + 3 H+ [extracellular space] + Glycerate [cytosol]. glyceraldehyde ferredoxin oxidoreductase (EC 1.2.7.5), encoded by (206111) or (206619).
- Reducedferredoxin + 2 H+ + 2 Menaquinone 8 + Cytochrome-C-ox -> Oxidizedferredoxin + 2 Menaquinol 8 + DsrC(ox) in the cytosol. QMO, encoded by 206273 and 206274 and 206275 and 206276 and 206277.
- Menaquinol 8 [cytosol] + 2 Cytochrome c3+ [extracellular space] <-> 2 Cytochrome c2+ [extracellular space] + 2 H+ [extracellular space] + Menaquinone 8 [cytosol]. QRC, encoded by 206116 and 206117 and 206118 and 11399161.
- 2 Cytochrome c2+ [extracellular space] + 2 H+ [cytosol] + DsrC(ox) [cytosol] -> 2 Cytochrome c3+ [extracellular space] + Cytochrome-C-ox [cytosol]. DsrMJKOP_cytc3, encoded by 408312 and 206730 and 206729 and 206728 and 206727. Closed in the default model.
- 2 Cytochrome c3+ + Formate -> 2 Cytochrome c2+ + H+ + CO2 in the extracellular space. Formate:NAD+ oxidoreductase (EC 1.17.1.9, 1.2.1.2), encoded by (209531 and 209532) or (208320 and 208319 and 208318).
- Menaquinone 8 [cytosol] + Cytochrome c3+ [extracellular space] + 1.5 Cytochrome-C-ox [cytosol] <-> Cytochrome c2+ [extracellular space] + H+ [cytosol] + Menaquinol 8 [cytosol] + 1.5 DsrC(ox) [cytosol]. Hmc, encoded by 209475 and 209474 and 209473 and 209472 and 209471 and 209470.
- 2 Cytochrome c2+ [extracellular space] + 4 H+ [cytosol] + DsrC(ox) [cytosol] -> 2 H+ [extracellular space] + 2 Cytochrome c3+ [extracellular space] + Cytochrome-C-ox [cytosol]. DsrMJKOPmix, encoded by 408312 and 206730 and 206729 and 206728 and 206727. Closed in the default model.
- 2 Cytochrome c3+ [extracellular space] + Cytochrome-C-ox [cytosol] -> 2 Cytochrome c2+ [extracellular space] + 2 H+ [cytosol] + DsrC(ox) [cytosol]. Tmc, encoded by 209197 and 209198 and 209199 and 209200. Closed in the default model.
- L-Lactate + DsrC(ox) -> Pyruvate + Cytochrome-C-ox in the cytosol. L-Lactate dehydrogenase (menaquinone) (EC 1.1.2.3), encoded by (208541 and 208542) or 209544 or 208290 or 209186.
- Sulfite + H+ + 3 Cytochrome-C-ox <-> H2S + 3 H2O + 3 DsrC(ox) in the cytosol. Sulfite Reductase (DsrABC), encoded by 209338 and 209339 and 208282.
- H2S [cytosol] -> H2S [extracellular space]. H2S transport, no gene assigned.
- 2 H+ [cytosol] + Menaquinol 8 [cytosol] + DsrC(ox) [cytosol] -> 2 H+ [extracellular space] + Menaquinone 8 [cytosol] + Cytochrome-C-ox [cytosol]. DsrMJKOP_mql, encoded by 408312 and 206730 and 206729 and 206728 and 206727. Closed in the default model.